lane121s003964_megahit (franciscozorrilla/soil_auxo): Methionine Metabolism
Organism: an organism or community that the file does not name
25 reactions and 19 genes.
The model file names no subsystems; reactions are grouped by the subsystem or pathway that their identifiers have in BiGG, VMH, KEGG or MetaCyc, so a group may be only a fragment of its pathway.

reaction | equation | compartment | EC | gene rule | PMID
DKMD2K: 1 2 dihydroxy 3 keto 5 methylthiopentene dioxygenase  2 keto 4 methylthiobutyrate | 1 2 dihydroxy 3 keto 5 methylthiopentene + O2 => 2-keto-4-methylthiobutyrate + Formate | cytosol | - | k141_73_flag_0_multi_308_3876_len_1381611_1000 | -
HSERTA: Homoserine O trans acetylase | Acetyl-CoA + L-Homoserine => O Acetyl L homoserine + CoA | cytosol | 2.3.1.31 | k141_44_flag_0_multi_320_9156_len_91205_87 or k141_73_flag_0_multi_308_3876_len_1381611_946 or k141_77_flag_1_multi_352_9859_len_598219_432 | -
AHSERL2: O acetylhomoserine  thiol  lyase | O Acetyl L homoserine + Hydrogen sulfide => Acetate + H+ + L-Homocysteine | cytosol | 2.5.1.49 | k141_77_flag_1_multi_352_9859_len_598219_432 | -
AHCi: Adenosylhomocysteinase | S-Adenosyl-L-homocysteine + H2O <=> Adenosine + L-Homocysteine | cytosol | 3.3.1.1 | - | -
CYSTS: Cystathionine beta synthase | L-Homocysteine + L-Serine => L-Cystathionine + H2O | cytosol | 4.2.1.22 | k141_73_flag_0_multi_308_3876_len_1381611_560 | -
CYSTGL: Cystathionine g lyase | L-Cystathionine + H2O => 2-Oxobutanoate + L-Cysteine + Ammonium | cytosol | 4.4.1.1 | k141_73_flag_0_multi_308_3876_len_1381611_561 | -
SHSL1: O-succinylhomoserine lyase (L-cysteine) | L-Cysteine + O-Succinyl-L-homoserine => L-Cystathionine + H+ + Succinate | cytosol | 2.5.1.48 | k141_37_flag_0_multi_311_3333_len_968611_187 or k141_77_flag_1_multi_352_9859_len_598219_432 | -
CYSTL: Cystathionine b-lyase | L-Cystathionine + H2O => L-Homocysteine + Ammonium + Pyruvate | cytosol | 4.4.1.8 | k141_37_flag_0_multi_311_3333_len_968611_186 or k141_77_flag_1_multi_352_9859_len_598219_504 | -
METS: Methionine synthase | 5-Methyltetrahydrofolate + L-Homocysteine => H+ + L-Methionine + 5,6,7,8-Tetrahydrofolate | cytosol | 2.1.1.13 | k141_59_flag_0_multi_321_9768_len_331806_321 or k141_73_flag_0_multi_308_3876_len_1381611_1342 or k141_77_flag_1_multi_352_9859_len_598219_574 | -
METAT: Methionine adenosyltransferase | ATP + H2O + L-Methionine => S-Adenosyl-L-methionine + Phosphate + Diphosphate | cytosol | 2.5.1.6 | k141_69_flag_0_multi_326_6397_len_235644_206 | -
CYTOM: Cytosine 5 methyltransferase | S-Adenosyl-L-methionine + Cytosine <=> 5-Methylcytosine + S-Adenosyl-L-homocysteine + H+ | cytosol | 2.1.1.37 | k141_44_flag_0_multi_320_9156_len_91205_22 | -
AHCYSNS: S-adenosylhomocysteine nucleosidase | S-Adenosyl-L-homocysteine + H2O => Adenine + S-Ribosyl-L-homocysteine | cytosol | 3.2.2.9 | k141_73_flag_0_multi_308_3876_len_1381611_559 | -
RHCCE: S-ribosylhomocysteine cleavage enzyme | S-Ribosyl-L-homocysteine => 4,5-dihydroxy-2,3-pentanedione + L-Homocysteine | cytosol | 4.4.1.21 | k141_69_flag_0_multi_326_6397_len_235644_233 | -
DHPTDCs: 4,5-dihydroxy-2,3-pentanedione cyclization (spontaneous) | 4,5-dihydroxy-2,3-pentanedione => H2O + 4-hydroxy-5-methyl-3(2H)-furanone | cytosol | - | none (spontaneous) | -
MHPGLUT: 5 methyltetrahydropteroyltriglutamate homocysteine S methyltransferase | L-Homocysteine + 5 Methyltetrahydropteroyltri L glutamate C25H36N8O12 => Tetrahydropteroyltri L glutamate C24H34N8O12 + L-Methionine | cytosol | 2.1.1.14 | k141_77_flag_1_multi_352_9859_len_598219_574 | -
MS_1 | L-Homocysteine + 5 Methyltetrahydropteroyltri L glutamate C25H36N8O12 <=> Tetrahydropteroyltri L glutamate C24H34N8O12 + L-Methionine | cytosol | - | - | -
METGL: Methionine g lyase | H2O + L-Methionine => 2-Oxobutanoate + Methanethiol + Ammonium | cytosol | 4.4.1.11 | k141_59_flag_0_multi_321_9768_len_331806_82 | -
METOX1s: Methionine oxidation (spontaneous) | Hydrogen peroxide + L-Methionine => H2O + L-Methionine Sulfoxide | cytosol | - | none (spontaneous) | -
METSOXR1: L-methionine-S-oxide reductase | L-Methionine Sulfoxide + Reduced thioredoxin => H2O + L-Methionine + Oxidized thioredoxin | cytosol | 1.8.4.13, 1.8.4.14 | k141_32_flag_0_multi_1022_6821_len_14303_5 or k141_37_flag_0_multi_311_3333_len_968611_76 | -
METOX2s: Methionine oxidation 2 (spontaneous) | Hydrogen peroxide + L-Methionine => H2O + L-methionine-R-sulfoxide | cytosol | - | none (spontaneous) | -
METSOXR2: L-methionine-R-sulfoxide reductase | L-methionine-R-sulfoxide + Reduced thioredoxin => H2O + L-Methionine + Oxidized thioredoxin | cytosol | 1.8.4.14 | k141_32_flag_0_multi_1022_6821_len_14303_5 or k141_37_flag_0_multi_311_3333_len_968611_76 | -
SHSL2: O succinylhomoserine lyase  H2S | Hydrogen sulfide + O-Succinyl-L-homoserine <=> L-Homocysteine + Succinate + H+ | cytosol | 2.5.1.-, 2.5.1.48 | k141_37_flag_0_multi_311_3333_len_968611_187 | -
SHSL2r: O-succinylhomoserine lyase (H2S) | Hydrogen sulfide + O-Succinyl-L-homoserine <=> H+ + L-Homocysteine + Succinate | cytosol | 2.5.1.-, 2.5.1.48 | k141_77_flag_1_multi_352_9859_len_598219_432 | -
HSST: Homoserine O-succinyltransferase | L-Homoserine + Succinyl-CoA => CoA + O-Succinyl-L-homoserine | cytosol | 2.3.1.46 | k141_73_flag_0_multi_308_3876_len_1381611_946 | -
SHSL4r: O succinylhomoserine lyase  elimination   reversible | H2O + O-Succinyl-L-homoserine => 2-Oxobutanoate + H+ + Ammonium + Succinate | cytosol | 2.5.1.48, 4.2.99.9 | k141_37_flag_0_multi_311_3333_len_968611_187 | -